Pentose and glucuronate interconversions in Yarrowia lipolytica
Subsystem of v4.1.2 (Halion1/dFBA-Y.lipo), a genome-scale metabolic model of Yarrowia lipolytica. It holds 15 reactions and 23 genes.

1. alcohol dehydrogenase (glycerol, NADP), EC 1.1.1.-, 1.1.1.21
   D-glyceraldehyde + H+ + NADPH → glycerol + NADP(+)  (cytoplasm)
   Genes: YALI0A15906g or YALI0B07117g or YALI0B21780g or YALI0C09119g or YALI0C13508g or YALI0D04092g or YALI0D07634g or YALI0E18348g or YALI0F06974g or YALI0F18590g
   Evidence: PMID 12210903
   Note: Reaction included due to bidirectional BLAST with S. cerevisiae gene, added by getModelFromHomology

2. aldehyde dehydrogenase (2-methylbutanol, NADP), EC 1.1.1.-, 1.1.1.2
   2-methylbutanal + H+ + NADPH → 2-methylbutanol + NADP(+)  (cytoplasm)
   Genes: YALI0A15906g or YALI0B07117g or YALI0B21780g or YALI0C09119g or YALI0C13508g or YALI0D04092g or YALI0E18348g or YALI0F06974g or YALI0F18590g
   Evidence: PMID 12210903, 12423374
   Note: Reaction included due to bidirectional BLAST with S. cerevisiae gene, added by getModelFromHomology

3. arabinose reductase, EC 1.1.1.-, 1.1.1.21
   H+ + NADPH + L-arabinose → NADP(+) + L-arabinitol  (cytoplasm)
   Genes: YALI0D07634g
   Note: Reaction included due to bidirectional BLAST with S. cerevisiae gene, added by getModelFromHomology

4. D-sorbitol dehydrogenase (D-fructose producing), EC 1.1.1.14
   D-glucitol + NAD → D-fructose + H+ + NADH  (cytoplasm)
   Genes: YALI0E12463g
   Note: Reaction included due to orthology and bidirectional BLAST with S. cerevisiae gene, added by getModelFromHomology

5. L-lactaldehyde:NADP+ 1-oxidoreductase, EC 1.1.1.-, 1.1.1.21, 1.1.1.265, 1.1.1.283
   H+ + methylglyoxal + NADPH → (S)-lactaldehyde + NADP(+)  (cytoplasm)
   Genes: YALI0B08052g or YALI0C20251g or YALI0D07062g or YALI0D07634g or YALI0D08778g or YALI0D11616g or YALI0D12386g or YALI0F09097g or YALI0F24937g
   Evidence: PMID 12722185

6. L-sorbitol dehydrogenase (L-sorbose-producing), EC 1.1.1.14
   L-glucitol + NAD → H+ + L-sorbose + NADH  (cytoplasm)
   Genes: YALI0E12463g
   Note: Reaction included due to orthology and bidirectional BLAST with S. cerevisiae gene, added by getModelFromHomology

7. ribulose 5-phosphate 3-epimerase, EC 5.1.3.1
   D-ribulose 5-phosphate ⇌ D-xylulose 5-phosphate  (cytoplasm)
   Genes: YALI0C11880g
   Evidence: PMID 9032985
   Note: Reaction included due to orthology and bidirectional BLAST with S. cerevisiae gene, added by getModelFromHomology

8. UTP-glucose-1-phosphate uridylyltransferase, EC 2.7.7.9
   D-glucose 1-phosphate + H+ + UTP ⇌ diphosphate + UDP-D-glucose  (cytoplasm)
   Genes: YALI0A02310g
   Evidence: PMID 7588797
   Note: Reaction included due to orthology and bidirectional BLAST with S. cerevisiae gene, added by getModelFromHomology

9. UDP-glucose:NAD+ 6-oxidoreductase, EC 1.1.1.22
   H2O + 2 NAD + UDP-D-glucose ⇌ 3 H+ + 2 NADH + UDP-D-glucuronate  (cytoplasm)
   Genes: YALI0D02321g
   Note: Reaction curated by previous model reconstruction (iNL895, iYL619_PCP, etc.)

10. xylose reductase, EC 1.1.1.-, 1.1.1.21
   H+ + NADPH + D-xylose → NADP(+) + xylitol  (cytoplasm)
   Genes: YALI0D07634g
   Note: Reaction included due to bidirectional BLAST with S. cerevisiae gene, added by getModelFromHomology

11. xylitol dehydrogenase (D-xyulose-forming), EC 1.1.1.9
   NAD + xylitol → D-xylulose + H+ + NADH  (cytoplasm)
   Genes: YALI0E12463g
   Note: Reaction included due to orthology and bidirectional BLAST with S. cerevisiae gene, added by getModelFromHomology

12. xylulokinase, EC 2.7.1.17
   ATP + D-xylulose → ADP + D-xylulose 5-phosphate + H+  (cytoplasm)
   Genes: YALI0F10923g
   Note: Reaction included due to orthology and bidirectional BLAST with S. cerevisiae gene, added by getModelFromHomology

13. arabinitol dehydrogenase, EC 1.1.1.11
   D-xylulose + H+ + NADH ⇌ NAD + D-arabinitol  (cytoplasm)
   Note: Manual curation from iYali4

14. erythrose kinase
   ADP + D-erythrose 4-phosphate ⇌ ATP + erythrose  (cytoplasm)
   Note: Manual curation from iYali4

15. erythrose reductase, EC 1.1.1.21
   H+ + NADH + erythrose ⇌ NAD + erythritol  (cytoplasm)
   Genes: YALI0D07634g or YALI0F18590g or YALI0C13508g
   Note: Manual curation from iYali4

Genes: YALI0A15906g, YALI0B07117g, YALI0B21780g, YALI0C09119g, YALI0C13508g, YALI0D04092g, YALI0D07634g, YALI0E18348g, YALI0F06974g, YALI0F18590g, YALI0E12463g, YALI0B08052g, YALI0C20251g, YALI0D07062g, YALI0D08778g, YALI0D11616g, YALI0D12386g, YALI0F09097g, YALI0F24937g, YALI0C11880g, YALI0A02310g, YALI0F10923g, YALI0D02321g